Pyruvate metabolism in Prevotella melaninogenica ATCC 25845
Subsystem of 553174.6 (emmamglass/ProbioticsAndWomensHealth), a genome-scale metabolic model of Prevotella melaninogenica ATCC 25845. It holds 10 reactions and 12 genes.
The model file names no subsystems; reactions are grouped by the subsystem or pathway that their identifiers have in BiGG, VMH, KEGG or MetaCyc, so a group may be only a fragment of its pathway.
Identifiers like pmz:HMPREF0659_A6199 are KEGG genes, often of other species, which seem to stand in for this genome's matching genes.

1. ATP:acetate adenylyltransferase (rxn32413_c), EC 6.2.1.1
   ATP + Acetate -> Acetyl adenylate + PPi  (cytosol)
   Genes: pmz:HMPREF0659_A6199 or rch:RUM_09930

2. Acetyl Adenylate:Coa Acetyltransferase (rxn33484_c), EC 6.2.1.1
   CoA + Acetyl adenylate <-> AMP + Acetyl-CoA + H+  (cytosol)
   Genes: pmz:HMPREF0659_A6199 or rch:RUM_09930

3. Pyruvate Formate Lyase (rxn34258_c), EC 2.3.1.54
   CoA + Pyruvate <-> Acetyl-CoA + Formate  (cytosol)
   Genes: pmz:HMPREF0659_A7109

4. Malate Dehydrogenase (Oxaloacetate Decarboxylating) (Nadp+) (rxn27983_c), EC 1.1.1.40
   L-Malate + NADP <-> NADPH + CO2 + Pyruvate  (cytosol)
   Genes: pmz:HMPREF0659_A6863

5. D-Lactate Dehydrogenase (rxn34235_c), EC 1.1.1.28
   D-Lactate + NAD <-> NADH + Pyruvate + H+  (cytosol)
   Genes: pmz:HMPREF0659_A5803

6. ATP:pyruvate, water phosphotransferase (rxn33266_c), EC 2.7.9.2
   H2O + ATP + Pyruvate -> Phosphate + AMP + Phosphoenolpyruvate + 3 H+  (cytosol)
   Genes: tte:TTE0164

7. NTP:pyruvate O2-phosphotransferase (rxn01667_c), EC 2.7.1.40
   NTP + Pyruvate <-> NDP + Phosphoenolpyruvate + H+  (cytosol)
   Genes: pmz:HMPREF0659_A6470

8. 'malic' enzyme (rxn37872_c), EC 1.1.1.38, 1.1.1.39
   NAD + L-Malate <-> NADH + CO2 + Pyruvate  (cytosol)
   Genes: cac:CA_C1589

9. Ppdk (rxn20655_c), EC 2.7.9.1
   ATP + Phosphate + Pyruvate -> PPi + AMP + Phosphoenolpyruvate + 2 H+  (cytosol)
   Genes: pmz:HMPREF0659_A5567

10. Glyoxalase Ii (rxn33079_c), EC 3.1.2.6
   (R)-S-Lactoylglutathione + H2O <-> GSH + H+ + D-Lactate  (cytosol)
   Genes: vpn:A21D_01510 or pmz:HMPREF0659_A6841 or vcp:H9L18_06890

Genes: pmz:HMPREF0659_A6199, rch:RUM_09930, pmz:HMPREF0659_A6863, pmz:HMPREF0659_A5803, vpn:A21D_01510, pmz:HMPREF0659_A6841, vcp:H9L18_06890, pmz:HMPREF0659_A7109, tte:TTE0164, cac:CA_C1589, pmz:HMPREF0659_A6470, pmz:HMPREF0659_A5567